Paracoccus_lumpedNitrification_completeMedia (Riemer1818/cattlelyst_models_2021): Reactions with no subsystem (part 1 of 3)
Organism: Paracoccus denitrificans
373 reactions and 330 genes.

- H2O + N-Acyl-L-aspartate <=> L-Aspartate + Carboxylic acid in the cytosol_0. N-Acyl-L-aspartate amidohydrolase (EC 3.5.1.15), encoded by fig|266.10.peg.806.
- H2O + gly-asp-L <=> Glycine + L-Aspartate in the cytosol_0. aminopeptidase (EC 3.4.13.18), encoded by fig|266.10.peg.1175 or fig|266.10.peg.5311 or fig|266.10.peg.3290 or fig|266.10.peg.858 or fig|266.10.peg.3520 or fig|266.10.peg.2137 or fig|266.10.peg.2468.
- H2O + Gly-Phe <=> Glycine + L-Phenylalanine in the cytosol_0. Gly-Phe aminopeptidase (EC 3.4.11.2), encoded by fig|266.10.peg.1175 or fig|266.10.peg.5311 or fig|266.10.peg.3290 or fig|266.10.peg.3520 or fig|266.10.peg.858 or fig|266.10.peg.2137 or fig|266.10.peg.2468.
- H2O + L-alanylglycine <=> Glycine + L-Alanine in the cytosol_0. aminopeptidase (EC 3.4.13.18), encoded by fig|266.10.peg.3290 or fig|266.10.peg.5311 or fig|266.10.peg.1175 or fig|266.10.peg.3520 or fig|266.10.peg.858 or fig|266.10.peg.2137 or fig|266.10.peg.2468.
- H2O + Gly-Tyr <=> Glycine + L-Tyrosine in the cytosol_0. Gly-Try aminopeptidase (EC 3.4.11.2), encoded by fig|266.10.peg.1175 or fig|266.10.peg.5311 or fig|266.10.peg.3290 or fig|266.10.peg.3520 or fig|266.10.peg.858 or fig|266.10.peg.2137 or fig|266.10.peg.2468.
- H2O + Gly-Gln <=> Glycine + L-Glutamine in the cytosol_0. aminopeptidase (EC 3.4.13.18), encoded by fig|266.10.peg.5311 or fig|266.10.peg.3290 or fig|266.10.peg.1175 or fig|266.10.peg.3520 or fig|266.10.peg.858 or fig|266.10.peg.2137 or fig|266.10.peg.2468.
- H2O + Gly-Cys <=> Glycine + L-Cysteine in the cytosol_0. Gly-Cys aminopeptidase (EC 3.4.11.2), encoded by fig|266.10.peg.5311 or fig|266.10.peg.3290 or fig|266.10.peg.1175 or fig|266.10.peg.858 or fig|266.10.peg.3520 or fig|266.10.peg.2137 or fig|266.10.peg.2468.
- H2O + gly-glu-L <=> L-Glutamate + Glycine in the cytosol_0. methionyl aminopeptidase, encoded by fig|266.10.peg.1175 or fig|266.10.peg.3290 or fig|266.10.peg.5311 or fig|266.10.peg.858 or fig|266.10.peg.3520 or fig|266.10.peg.2137 or fig|266.10.peg.2468.
- ATP + L-Glutamate + 10-Formyltetrahydrofolate => ADP + Phosphate + H+ + 10-Formyl-THF-L-glutamate in the cytosol_0. 10-Formyltetrahydrofolate:L-glutamate ligase (ADP-forming) (EC 6.3.2.12, 6.3.2.17), encoded by fig|266.10.peg.1166 and fig|266.10.peg.1166.
- H2O + ala-L-glu-L <=> L-Glutamate + L-Alanine in the cytosol_0. methionyl aminopeptidase, encoded by fig|266.10.peg.3290 or fig|266.10.peg.5311 or fig|266.10.peg.1175 or fig|266.10.peg.3520 or fig|266.10.peg.858 or fig|266.10.peg.2137 or fig|266.10.peg.2468.
- 2-Oxoglutarate + 4-Hydroxy-L-glutamate <=> L-Glutamate + 4-Hydroxy-2-oxoglutarate in the cytosol_0. 4-Hydroxy-L-glutamate:2-oxoglutarate aminotransferase (EC 2.6.1.23), encoded by fig|266.10.peg.1806 or fig|266.10.peg.4400 or fig|266.10.peg.3007 or fig|266.10.peg.4453 or fig|266.10.peg.4348 or fig|266.10.peg.4176.
- L-Glutamate + H+ + L-3-Cyanoalanine => H2O + CO2 + gamma-Glutamyl-3-aminopropiononitrile in the cytosol_0. gamma glutamyltranspeptidase family protein (EC 2.3.2.2), encoded by fig|266.10.peg.4206.
- ATP + L-Glutamate + H+ <=> ADP + L-Glutamyl 1-phosphate in the cytosol_0. ATP:L-glutamate 1-phosphotransferase (EC 2.7.2.13), encoded by fig|266.10.peg.1429.
- 0.427934 L-Alanine + 0.246697 L-Arginine + 0.0214095 dCTP + RNA transcription + 0.179456 L-Serine + 0.352233 L-Valine + 0.00309647 Pyridoxal phosphate + 40.1102 ATP + 0.285438 L-Lysine + 0.0761465 L-Cysteine + 0.00309647 S-Adenosyl-L-methionine + 0.0792636 L-Histidine + 0.0250106 Bactoprenyl diphosphate + 0.00309647 Ca2+ + 0.127801 L-Methionine + 0.00309647 Heme + 0.010648 Diisoheptadecanoylphosphatidylethanolamine + 0.010648 Diisoheptadecanoylphosphatidylglycerol + 0.00309647 fe3 + 0.00309647 Putrescine + 0.00309647 Spermidine + 0.00309647 NADP + 0.00309647 Mg + 0.120677 L-Tyrosine + 0.211073 L-Threonine + 0.0841036 CTP + 0.00309647 Riboflavin + 0.010648 Stearoylcardiolipin (B. subtilis) + 0.00309647 Zn2+ + 0.200831 L-Aspartate + 0.0106263 dATP + 0.00309647 Tetrahydrofolate + 0.00309647 5-Methyltetrahydrofolate + 0.0106263 TTP + 0.00309647 ACP + 0.50987 Glycine + 0.241799 L-Isoleucine + 0.00309647 Siroheme + 0.0250106 Peptidoglycan polymer (n subunits) + 0.0472019 L-Tryptophan + 0.010648 phosphatidylethanolamine dioctadecanoyl + 0.375389 L-Leucine + 0.0250106 core oligosaccharide lipid A + 0.200831 L-Asparagine + 0.00309647 2-Demethylmenaquinone 8 + 0.010648 Phosphatidylglycerol dioctadecanoyl + 0.00309647 Mn2+ + 0.010648 Dianteisoheptadecanoylphosphatidylethanolamine + 0.219088 L-Glutamine + 0.010648 Anteisoheptadecanoylcardiolipin (B. subtilis) + 0.00309647 Sulfate + 0.00309647 Ubiquinone-8 + 0.00309647 FAD + 0.00309647 K+ + DNA replication + 0.010648 Isoheptadecanoylcardiolipin (B. subtilis) + 0.00309647 CoA + 0.00309647 Cu2+ + 0.00309647 Fe2+ + 35.5403 H2O + 0.154519 L-Phenylalanine + 0.00309647 GSH + 0.0214095 dGTP + 0.00309647 Calomide + 0.135407 GTP + 0.010648 Dianteisoheptadecanoylphosphatidylglycerol + 0.0908319 UTP + 0.00309647 Menaquinone 8 + 0.00309647 10-Formyltetrahydrofolate + 0.00309647 NAD + 0.219088 L-Glutamate + 0.00309647 Cl- + Protein biosynthesis + 0.00309647 Co2+ + 0.00309647 TPP + 0.184355 L-Proline => 0.00309647 Cobinamide + 0.00309647 Dimethylbenzimidazole + 40 H+ + 0.0250106 Peptidoglycan polymer (n-1 subunits) + 0.48459 PPi + 40 ADP + 0.00309647 apo-ACP + Biomass + 39.9969 Phosphate in the cytosol_0. GramNegativeBiomass auto biomass, no gene assigned.
- Undecaprenyl-diphospho-N-acetylmuramoyl--N-acetylglucosamine-L-ala-D-glu-meso-2-6-diaminopimeloyl-D-ala-D-ala + Peptidoglycan polymer (n-1 subunits) <=> Bactoprenyl diphosphate + Peptidoglycan polymer (n subunits) in the cytosol_0. Peptidoglycan subunit synthesis, encoded by fig|266.10.peg.4183 or fig|266.10.peg.1532 or fig|266.10.peg.2690.
- H2O + ala-L-Thr-L <=> L-Alanine + L-Threonine in the cytosol_0. methionyl aminopeptidase, encoded by fig|266.10.peg.1175 or fig|266.10.peg.5311 or fig|266.10.peg.3290 or fig|266.10.peg.3520 or fig|266.10.peg.858 or fig|266.10.peg.2137 or fig|266.10.peg.2468.
- H2O + Ala-Gln <=> L-Alanine + L-Glutamine in the cytosol_0. aminopeptidase (EC 3.4.13.18), encoded by fig|266.10.peg.5311 or fig|266.10.peg.3290 or fig|266.10.peg.1175 or fig|266.10.peg.3520 or fig|266.10.peg.858 or fig|266.10.peg.2137 or fig|266.10.peg.2468.
- H2O + ala-L-asp-L <=> L-Alanine + L-Aspartate in the cytosol_0. aminopeptidase (EC 3.4.13.18), encoded by fig|266.10.peg.1175 or fig|266.10.peg.3290 or fig|266.10.peg.5311 or fig|266.10.peg.3520 or fig|266.10.peg.858 or fig|266.10.peg.2137 or fig|266.10.peg.2468.
- H2O + Ala-His <=> L-Alanine + L-Histidine in the cytosol_0. aminopeptidase (EC 3.4.13.18), encoded by fig|266.10.peg.1175 or fig|266.10.peg.5311 or fig|266.10.peg.3290 or fig|266.10.peg.858 or fig|266.10.peg.3520 or fig|266.10.peg.2137 or fig|266.10.peg.2468.
- H2O + H+ + met-L-ala-L <=> L-Alanine + L-Methionine in the cytosol_0. methionyl aminopeptidase, encoded by fig|266.10.peg.1175 or fig|266.10.peg.5311 or fig|266.10.peg.3290 or fig|266.10.peg.3520 or fig|266.10.peg.858 or fig|266.10.peg.2137 or fig|266.10.peg.2468.
- H2O + Gly-Met <=> Glycine + L-Methionine in the cytosol_0. aminopeptidase (EC 3.4.13.18), encoded by fig|266.10.peg.3290 or fig|266.10.peg.5311 or fig|266.10.peg.1175 or fig|266.10.peg.858 or fig|266.10.peg.3520 or fig|266.10.peg.2137 or fig|266.10.peg.2468.
- H2O + Gly-Leu <=> Glycine + L-Leucine in the cytosol_0. Gly-Leu aminopeptidase (EC 3.4.11.2), encoded by fig|266.10.peg.3290 or fig|266.10.peg.5311 or fig|266.10.peg.1175 or fig|266.10.peg.858 or fig|266.10.peg.3520 or fig|266.10.peg.2137 or fig|266.10.peg.2468.
- H2O + Glycodeoxycholate <=> Glycine + Deoxycholate in the cytosol_0. Glycodeoxycholate amidohydrolase (EC 3.5.1.24), encoded by fig|266.10.peg.4122 or fig|266.10.peg.1531.
- H2O + gly-asn-L <=> Glycine + L-Asparagine in the cytosol_0. methionyl aminopeptidase, encoded by fig|266.10.peg.5311 or fig|266.10.peg.3290 or fig|266.10.peg.1175 or fig|266.10.peg.3520 or fig|266.10.peg.858 or fig|266.10.peg.2137 or fig|266.10.peg.2468.
- H2O + Taurodeoxycholate <=> Taurine + Deoxycholate in the cytosol_0. Taurodeoxycholate amidohydrolase (EC 3.5.1.24), encoded by fig|266.10.peg.1531 or fig|266.10.peg.4122.
- H2O + H+ + N(alpha)-Benzyloxycarbonyl-L-leucine <=> CO2 + L-Leucine + Phenylcarbinol in the cytosol_0. N(alpha)-Benzyloxycarbonyl-L-leucine urethanehydrolase (EC 3.5.1.64), encoded by fig|266.10.peg.2652 or fig|266.10.peg.4262.
- Acetyl-CoA + L-Histidine <=> CoA + H+ + N-Acetyl-L-histidine in the cytosol_0. Acetyl-CoA:L-histidine N-acetyltransferase (EC 2.3.1.33), encoded by fig|266.10.peg.1526.
- H2O + 2 NAD + L-Histidinol <=> 2 NADH + 3 H+ + L-Histidine in the cytosol_0. L-Histidinol:NAD+ oxidoreductase (EC 1.1.1.23), encoded by fig|266.10.peg.1384.
- ATP + L-Tyrosine + L-Cysteine + 1-deoxy-D-xylulose5-phosphate => H2O + CO2 + PPi + AMP + L-Alanine + 2 H+ + 4-Methyl-5--2-phosphoethyl-thiazole + 4-Hydroxy-benzylalcohol in the cytosol_0. thiazole phosphate synthesis, encoded by unknown gene and fig|266.10.peg.2636 and unknown genes and (fig|266.10.peg.2037 or fig|266.10.peg.3998 or fig|266.10.peg.1337) and unknown gene.
- Succinate + H+ + Cystathionine <=> L-Cysteine + O-Succinyl-L-homoserine in the cytosol_0. O-Succinyl-L-homoserine succinate-lyase (adding cysteine) (EC 2.5.1.48), encoded by fig|266.10.peg.678.
- H2O + Amide <=> NH3 + Carboxylic acid in the cytosol_0. rxn07056 (EC 3.5.1.1, 3.5.1.12, 3.5.1.19), encoded by fig|266.10.peg.866.
- ATP + CoA + fa6 => PPi + AMP + fa6coa in the cytosol_0. FACOAL160(ISO) (EC 6.2.1.3), encoded by fig|266.10.peg.3144 or fig|266.10.peg.4075 or fig|266.10.peg.3240 or fig|266.10.peg.4628 or fig|266.10.peg.2720 or fig|266.10.peg.4012 or fig|266.10.peg.4579 or fig|266.10.peg.4696 or fig|266.10.peg.2644.
- CoA + 2 H+ + 14-methyl-pentadecanoyl-ACP <=> fa6coa + ACP in the cytosol_0. 14-methyl-pentadecanoyl-ACP:[acyl-carrier-protein] transferase (EC 2.3.1.0), encoded by fig|266.10.peg.1579.
- CoA + Myristoyl-ACP <=> Myristoyl-CoA + ACP in the cytosol_0. Acyl carrier protein acetyltransferase, encoded by fig|266.10.peg.1579.
- CoA + H+ + Octodecanoyl-ACP <=> strcoa + ACP in the cytosol_0. stearyl-ACP:[acyl-carrier-protein] transferase (EC 2.3.1.3), encoded by fig|266.10.peg.1579.
- CoA + 2 H+ + 13-methyl-tetra-decanoyl-ACP <=> fa3coa + ACP in the cytosol_0. 13-methyl-tetra-decanoyl-ACP:[acyl-carrier-protein] transferase (EC 2.3.1.0), encoded by fig|266.10.peg.1579.
- 2-Methylbutyryl-CoA + ACP <=> CoA + H+ + 2-methylbutyryl-ACP in the cytosol_0. 2-methylbutanoyl-CoA:[acyl-carrier-protein] transferase (EC 2.3.1.0), encoded by fig|266.10.peg.1579.
- Malonyl-acyl-carrierprotein- + 2-methylbutyryl-ACP => CO2 + ACP + 4-methyl-3-oxo-hexanoyl-ACP in the cytosol_0. 4-methyl-3-oxo-hexanoyl-ACP:malonyl-[acyl-carrier-protein] C-acyltransferase (decarboxylating) (EC 2.3.1.0), encoded by fig|266.10.peg.1486 and fig|266.10.peg.3747.
- Isobutyryl-CoA + ACP <=> CoA + H+ + isobutyryl-ACP in the cytosol_0. 2-methylpropionyl-CoA:[acyl-carrier-protein] transferase (EC 2.3.1.0), encoded by fig|266.10.peg.1579.
- Malonyl-acyl-carrierprotein- + isobutyryl-ACP => CO2 + ACP + 4-methyl-3-oxo-pentanoyl-ACP in the cytosol_0. 2-methylpropionyl-ACP:malonyl-[acyl-carrier-protein] C-acyltransferase (decarboxylating) (EC 2.3.1.0), encoded by fig|266.10.peg.1486 and fig|266.10.peg.3747.
- CoA + 2 H+ + 14-methyl-hexa-decanoyl-ACP <=> fa12coa + ACP in the cytosol_0. 14-methyl-hexa-decanoyl-ACP:[acyl-carrier-protein] transferase (EC 2.3.1.0), encoded by fig|266.10.peg.1579.
- fa12coa + Glycerol-3-phosphate => 1-anteisoheptadecanoyl-sn-glycerol 3-phosphate + CoA in the cytosol_0. anteisoheptadecanoyl-glycerol-3-phosphate O-acyltransferase (EC 2.3.1.15), encoded by unknown gene.
- 1-anteisoheptadecanoyl-sn-glycerol 3-phosphate + fa12coa => 1,2-dianteisoheptadecanoyl-sn-glycerol 3-phosphate + H+ + CoA in the cytosol_0. anteisoheptadecanoyl-1-acylglycerol-3-phosphate O-acyltransferase (EC 2.3.1.51), encoded by unknown gene.
- CTP + 1,2-dianteisoheptadecanoyl-sn-glycerol 3-phosphate <=> PPi + H+ + CDP-1,2-dianteisoheptadecanoylglycerol in the cytosol_0. anteisoheptadecanoyl-phosphatidate cytidylyltransferase (EC 2.7.7.41), encoded by fig|266.10.peg.2071 or fig|266.10.peg.3778.
- L-Serine + CDP-1,2-dianteisoheptadecanoylglycerol => CMP + 2 H+ + Dianteisoheptadecanoylphosphatidylserine in the cytosol_0. anteisoheptadecanoyl-CDPdiacylglycerol-serine O-phosphatidyltransferase (EC 2.7.8.8), encoded by fig|266.10.peg.4829.
- 2 H+ + Dianteisoheptadecanoylphosphatidylserine <=> CO2 + Dianteisoheptadecanoylphosphatidylethanolamine in the cytosol_0. anteisoheptadecanoyl-phosphatidylserine decarboxylase (EC 4.1.1.65), encoded by fig|266.10.peg.4828.
- Glycerol-3-phosphate + CDP-1,2-dianteisoheptadecanoylglycerol <=> CMP + Dianteisoheptadecanoylphosphatidylglycerophosphate in the cytosol_0. anteisoheptadecanoyl-CDPdiacylglycerol:sn-glycerol-3-phosphate 3-phosphatidyltransferase (EC 2.7.8.5), encoded by fig|266.10.peg.5122.
- H2O + Dianteisoheptadecanoylphosphatidylglycerophosphate => Phosphate + H+ + Dianteisoheptadecanoylphosphatidylglycerol in the cytosol_0. anteisoheptadecanoyl-Phosphatidylglycerophosphate phosphohydrolase (EC 3.1.3.27), encoded by fig|266.10.peg.2860.
- 2 Dianteisoheptadecanoylphosphatidylglycerol => Anteisoheptadecanoylcardiolipin (B. subtilis) + Glycerol in the cytosol_0. anteisoheptadecanoyl-cardiolipin synthase, encoded by unknown gene.
- CoA + 2 H+ + 12-methyl-tetra-decanoyl-ACP <=> fa4coa + ACP in the cytosol_0. 12-methyl-tetra-decanoyl-ACP:[acyl-carrier-protein] transferase (EC 2.3.1.0), encoded by fig|266.10.peg.1579.
- CoA + 2 H+ + 12-methyl-tridecanoyl-ACP <=> fa1coa + ACP in the cytosol_0. 12-methyl-tridecanoyl-ACP:[acyl-carrier-protein] transferase (EC 2.3.1.0), encoded by fig|266.10.peg.1579.
- CoA + 2 H+ + 15-methyl-hexa-decanoyl-ACP <=> fa11coa + ACP in the cytosol_0. 15-methyl-hexa-decanoyl-ACP:[acyl-carrier-protein] transferase (EC 2.3.1.0), encoded by fig|266.10.peg.1579.
- fa11coa + 1-isoheptadecanoyl-sn-glycerol 3-phosphate => H+ + 1,2-diisoheptadecanoyl-sn-glycerol 3-phosphate + CoA in the cytosol_0. isoheptadecanoyl-1-acylglycerol-3-phosphate O-acyltransferase (EC 2.3.1.51), encoded by unknown gene.
- CTP + 1,2-diisoheptadecanoyl-sn-glycerol 3-phosphate <=> PPi + H+ + CDP-1,2-diisoheptadecanoylglycerol in the cytosol_0. isoheptadecanoyl-phosphatidate cytidylyltransferase (EC 2.7.7.41), encoded by fig|266.10.peg.2071 or fig|266.10.peg.3778.
- L-Serine + CDP-1,2-diisoheptadecanoylglycerol => CMP + 2 H+ + Diisoheptadecanoylphosphatidylserine in the cytosol_0. isoheptadecanoyl-CDPdiacylglycerol-serine O-phosphatidyltransferase (EC 2.7.8.8), encoded by fig|266.10.peg.4829.
- 2 H+ + Diisoheptadecanoylphosphatidylserine <=> CO2 + Diisoheptadecanoylphosphatidylethanolamine in the cytosol_0. isoheptadecanoyl-phosphatidylserine decarboxylase (EC 4.1.1.65), encoded by fig|266.10.peg.4828.
- Glycerol-3-phosphate + CDP-1,2-diisoheptadecanoylglycerol <=> CMP + Diisoheptadecanoylphosphatidylglycerophosphate in the cytosol_0. isoheptadecanoyl-CDPdiacylglycerol:sn-glycerol-3-phosphate 3-phosphatidyltransferase (EC 2.7.8.5), encoded by fig|266.10.peg.5122.
- H2O + Diisoheptadecanoylphosphatidylglycerophosphate => Phosphate + H+ + Diisoheptadecanoylphosphatidylglycerol in the cytosol_0. isoheptadecanoyl-Phosphatidylglycerophosphate phosphohydrolase (EC 3.1.3.27), encoded by fig|266.10.peg.2860.
- 2 Diisoheptadecanoylphosphatidylglycerol => Isoheptadecanoylcardiolipin (B. subtilis) + Glycerol in the cytosol_0. isoheptadecanoyl-cardiolipin synthase, encoded by unknown gene.
- fa11coa + Glycerol-3-phosphate => 1-isoheptadecanoyl-sn-glycerol 3-phosphate + CoA in the cytosol_0. isoheptadecanoyl-glycerol-3-phosphate O-acyltransferase (EC 2.3.1.15), encoded by unknown gene.
- Isovaleryl-CoA + ACP <=> CoA + H+ + isovaleryl-ACP in the cytosol_0. 3-methylbutanoyl-CoA:[acyl-carrier-protein] transferase (EC 2.3.1.0), encoded by fig|266.10.peg.1579.
- Malonyl-acyl-carrierprotein- + isovaleryl-ACP => CO2 + ACP + 5-methyl-3-oxo-hexanoyl-ACP in the cytosol_0. 3-methylbutanoyl-ACP:malonyl-[acyl-carrier-protein] C-acyltransferase (decarboxylating) (EC 2.3.1.0), encoded by fig|266.10.peg.1486 and fig|266.10.peg.3747.
- ACP + 2 NADP + Myristoyl-ACP + H2O + CO2 => 2 NADPH + 2 H+ + Dodecanoyl-ACP + Malonyl-acyl-carrierprotein- in the cytosol_0. fatty-acyl-ACP synthase (n-C14:0ACP), mitochondrial, encoded by unknown gene.
- Malonyl-acyl-carrierprotein- + 7-methyl-octanoyl-ACP => CO2 + ACP + 9-methyl-3-oxo-decanoyl-ACP in the cytosol_0. 7-methyl-octanoyl-ACP:malonyl-[acyl-carrier-protein] C-acyltransferase (decarboxylating) (EC 2.3.1.0), encoded by fig|266.10.peg.1486 and fig|266.10.peg.3747.
- H+ + 9-methyl-3-oxo-decanoyl-ACP + NADPH => NADP + 9-methyl-3-hydroxy-decanoyl-ACP in the cytosol_0. 9-methyl-3-oxo-decanoyl-ACP:NADP+ oxidoreductase (EC 1.1.1.0), encoded by unknown gene.
- 9-methyl-3-hydroxy-decanoyl-ACP => 9-methyl-trans-dec-2-enoyl-ACP + H2O in the cytosol_0. 9-methyl-3-hydroxy-decanoyl-ACP hydro-lyase (EC 4.2.1.0), encoded by unknown gene.
- NADH + H+ + 9-methyl-trans-dec-2-enoyl-ACP => NAD + 9-methyl-decanoyl-ACP in the cytosol_0. 9-methyl-trans-dec-2-enoyl-ACP:NAD+ oxidoreductase (A-specific) (EC 1.3.1.0), encoded by fig|266.10.peg.3950 or fig|266.10.peg.813.
- Malonyl-acyl-carrierprotein- + 9-methyl-decanoyl-ACP => CO2 + ACP + 11-methyl-3-oxo-dodecanoyl-ACP in the cytosol_0. 9-methyl-decanoyl-ACP:malonyl-[acyl-carrier-protein] C-acyltransferase (decarboxylating) (EC 2.3.1.0), encoded by fig|266.10.peg.3747 and fig|266.10.peg.1486.
- H+ + 11-methyl-3-oxo-dodecanoyl-ACP + NADPH => NADP + 11-methyl-3-hydroxy-dodecanoyl-ACP in the cytosol_0. 11-methyl-3-oxo-dodecanoyl-ACP:NADP+ oxidoreductase (EC 1.1.1.0), encoded by unknown gene.
- 11-methyl-3-hydroxy-dodecanoyl-ACP => 11-methyl-trans-dodec-2-enoyl-ACP + H2O in the cytosol_0. 11-methyl-3-hydroxy-dodecanoyl-ACP hydro-lyase (EC 4.2.1.0), encoded by unknown gene.
- NADH + H+ + 11-methyl-trans-dodec-2-enoyl-ACP => NAD + 11-methyl-dodecanoyl-ACP in the cytosol_0. 11-methyl-trans-dodec-2-enoyl-ACP:NAD+ oxidoreductase (A-specific) (EC 1.3.1.0), encoded by fig|266.10.peg.813 or fig|266.10.peg.3950.
- Malonyl-acyl-carrierprotein- + 11-methyl-dodecanoyl-ACP => CO2 + ACP + 13-methyl-3-oxo-tetra-decanoyl-ACP in the cytosol_0. 11-methyl-dodecanoyl-ACP:malonyl-[acyl-carrier-protein] C-acyltransferase (decarboxylating) (EC 2.3.1.0), encoded by fig|266.10.peg.3747 and fig|266.10.peg.1486.
- 13-methyl-3-oxo-tetra-decanoyl-ACP + NADPH + H+ => 13-methyl-3-hydroxy-tetra-decanoyl-ACP + NADP in the cytosol_0. 13-methyl-3-oxo-tetra-decanoyl-ACP:NADP+ oxidoreductase (EC 1.1.1.0), encoded by unknown gene.
- 13-methyl-3-hydroxy-tetra-decanoyl-ACP => 13-methyl-trans-tetra-dec-2-enoyl-ACP + H2O in the cytosol_0. 13-methyl-3-hydroxy-tetra-decanoyl-ACP hydro-lyase (EC 4.2.1.0), encoded by unknown gene.
- NADH + H+ + 13-methyl-trans-tetra-dec-2-enoyl-ACP => NAD + 13-methyl-tetra-decanoyl-ACP in the cytosol_0. 13-methyl-trans-tetra-dec-2-enoyl-ACP:NAD+ oxidoreductase (A-specific) (EC 1.3.1.0), encoded by fig|266.10.peg.813 or fig|266.10.peg.3950.
- Malonyl-acyl-carrierprotein- + 13-methyl-tetra-decanoyl-ACP => CO2 + ACP + 15-methyl-3-oxo-hexa-decanoyl-ACP in the cytosol_0. 13-methyl-tetra-decanoyl-ACP:malonyl-[acyl-carrier-protein] C-acyltransferase (decarboxylating) (EC 2.3.1.0), encoded by fig|266.10.peg.3747 and fig|266.10.peg.1486.
- 15-methyl-3-oxo-hexa-decanoyl-ACP + H+ + NADPH => NADP + 15-methyl-3-hydroxy-hexa-decanoyl-ACP in the cytosol_0. 15-methyl-3-oxo-hexa-decanoyl-ACP:NADP+ oxidoreductase (EC 1.1.1.0), encoded by unknown gene.
- 15-methyl-3-hydroxy-hexa-decanoyl-ACP => 15-methyl-trans-hexa-dec-2-enoyl-ACP + H2O in the cytosol_0. 15-methyl-3-hydroxy-hexa-decanoyl-ACP hydro-lyase (EC 4.2.1.0), encoded by unknown gene.
- NADH + H+ + 15-methyl-trans-hexa-dec-2-enoyl-ACP => NAD + 15-methyl-hexa-decanoyl-ACP in the cytosol_0. 15-methyl-trans-hexa-dec-2-enoyl-ACP:NAD+ oxidoreductase (A-specific) (EC 1.3.1.0), encoded by fig|266.10.peg.3950 or fig|266.10.peg.813.
- Malonyl-acyl-carrierprotein- + 6-methyl-octanoyl-ACP => CO2 + ACP + 8-methyl-3-oxo-decanoyl-ACP in the cytosol_0. 6-methyl-octanoyl-ACP:malonyl-[acyl-carrier-protein] C-acyltransferase (decarboxylating) (EC 2.3.1.0), encoded by fig|266.10.peg.1486 and fig|266.10.peg.3747.
- H+ + 8-methyl-3-oxo-decanoyl-ACP + NADPH => NADP + 8-methyl-3-hydroxy-decanoyl-ACP in the cytosol_0. 8-methyl-3-oxo-decanoyl-ACP:NADP+ oxidoreductase (EC 1.1.1.0), encoded by unknown gene.
- 8-methyl-3-hydroxy-decanoyl-ACP => H2O + 8-methyl-trans-dec-2-enoyl-ACP in the cytosol_0. 8-methyl-3-hydroxy-decanoyl-ACP hydro-lyase (EC 4.2.1.0), encoded by unknown gene.
- NADH + H+ + 8-methyl-trans-dec-2-enoyl-ACP => NAD + 8-methyl-decanoyl-ACP in the cytosol_0. 8-methyl-trans-dec-2-enoyl-ACP:NAD+ oxidoreductase (A-specific) (EC 1.3.1.0), encoded by fig|266.10.peg.3950 or fig|266.10.peg.813.
- Malonyl-acyl-carrierprotein- + 8-methyl-decanoyl-ACP => CO2 + ACP + 10-methyl-3-oxo-dodecanoyl-ACP in the cytosol_0. 8-methyl-decanoyl-ACP:malonyl-[acyl-carrier-protein] C-acyltransferase (decarboxylating) (EC 2.3.1.0), encoded by fig|266.10.peg.3747 and fig|266.10.peg.1486.
- NADPH + 10-methyl-3-oxo-dodecanoyl-ACP + H+ => 10-methyl-3-hydroxy-dodecanoyl-ACP + NADP in the cytosol_0. 10-methyl-3-oxo-dodecanoyl-ACP:NADP+ oxidoreductase (EC 1.1.1.0), encoded by unknown gene.
- 10-methyl-3-hydroxy-dodecanoyl-ACP => H2O + 10-methyl-trans-dodec-2-enoyl-ACP in the cytosol_0. 10-methyl-3-hydroxy-dodecanoyl-ACP hydro-lyase (EC 4.2.1.0), encoded by unknown gene.
- NADH + H+ + 10-methyl-trans-dodec-2-enoyl-ACP => NAD + 10-methyl-dodecanoyl-ACP in the cytosol_0. 10-methyl-trans-dodec-2-enoyl-ACP:NAD+ oxidoreductase (A-specific) (EC 1.3.1.0), encoded by fig|266.10.peg.3950 or fig|266.10.peg.813.
- Malonyl-acyl-carrierprotein- + 10-methyl-dodecanoyl-ACP => CO2 + ACP + 12-methyl-3-oxo-tetra-decanoyl-ACP in the cytosol_0. 10-methyl-dodecanoyl-ACP:malonyl-[acyl-carrier-protein] C-acyltransferase (decarboxylating) (EC 2.3.1.0), encoded by fig|266.10.peg.1486 and fig|266.10.peg.3747.
- NADPH + 12-methyl-3-oxo-tetra-decanoyl-ACP + H+ => 12-methyl-3-hydroxy-tetra-decanoyl-ACP + NADP in the cytosol_0. 12-methyl-3-oxo-tetra-decanoyl-ACP:NADP+ oxidoreductase (EC 1.1.1.0), encoded by unknown gene.
- 12-methyl-3-hydroxy-tetra-decanoyl-ACP => H2O + 12-methyl-trans-tetra-dec-2-enoyl-ACP in the cytosol_0. 12-methyl-3-hydroxy-tetra-decanoyl-ACP hydro-lyase (EC 4.2.1.0), encoded by unknown gene.
- NADH + H+ + 12-methyl-trans-tetra-dec-2-enoyl-ACP => NAD + 12-methyl-tetra-decanoyl-ACP in the cytosol_0. 12-methyl-trans-tetra-dec-2-enoyl-ACP:NAD+ oxidoreductase (A-specific) (EC 1.3.1.0), encoded by fig|266.10.peg.813 or fig|266.10.peg.3950.
- Malonyl-acyl-carrierprotein- + 12-methyl-tetra-decanoyl-ACP => CO2 + ACP + 14-methyl-3-oxo-hexa-decanoyl-ACP in the cytosol_0. 12-methyl-tetra-decanoyl-ACP:malonyl-[acyl-carrier-protein] C-acyltransferase (decarboxylating) (EC 2.3.1.0), encoded by fig|266.10.peg.1486 and fig|266.10.peg.3747.
- NADPH + H+ + 14-methyl-3-oxo-hexa-decanoyl-ACP => 14-methyl-3-hydroxy-hexa-decanoyl-ACP + NADP in the cytosol_0. 14-methyl-3-oxo-hexa-decanoyl-ACP:NADP+ oxidoreductase (EC 1.1.1.0), encoded by unknown gene.
- 14-methyl-3-hydroxy-hexa-decanoyl-ACP => H2O + 14-methyl-trans-hexa-dec-2-enoyl-ACP in the cytosol_0. 14-methyl-3-hydroxy-hexa-decanoyl-ACP hydro-lyase (EC 4.2.1.0), encoded by unknown gene.
- NADH + H+ + 14-methyl-trans-hexa-dec-2-enoyl-ACP => NAD + 14-methyl-hexa-decanoyl-ACP in the cytosol_0. 14-methyl-trans-hexa-dec-2-enoyl-ACP:NAD+ oxidoreductase (A-specific) (EC 1.3.1.0), encoded by fig|266.10.peg.813 or fig|266.10.peg.3950.
- Malonyl-acyl-carrierprotein- + 4-methyl-pentanoyl-ACP => CO2 + ACP + 6-methyl-3-oxo-heptanoyl-ACP in the cytosol_0. 4-methyl-pentanoyl-ACP:malonyl-[acyl-carrier-protein] C-acyltransferase (decarboxylating) (EC 2.3.1.0), encoded by fig|266.10.peg.1486 and fig|266.10.peg.3747.
- Malonyl-acyl-carrierprotein- + 6-methyl-heptanoyl-ACP => CO2 + ACP + 8-methyl-3-oxo-nonanoyl-ACP in the cytosol_0. 6-methyl-heptanoyl-ACP:malonyl-[acyl-carrier-protein] C-acyltransferase (decarboxylating) (EC 2.3.1.0), encoded by fig|266.10.peg.1486 and fig|266.10.peg.3747.
- Malonyl-acyl-carrierprotein- + 12-methyl-tridecanoyl-ACP => CO2 + ACP + 14-methyl-3-oxo-pentadecanoyl-ACP in the cytosol_0. 12-methyl-tridecanoyl-ACP:malonyl-[acyl-carrier-protein] C-acyltransferase (decarboxylating) (EC 2.3.1.0), encoded by fig|266.10.peg.1486 and fig|266.10.peg.3747.
- Malonyl-acyl-carrierprotein- + 5-methyl-hexanoyl-ACP => CO2 + ACP + 7-methyl-3-oxo-octanoyl-ACP in the cytosol_0. 5-methyl-hexanoyl-ACP:malonyl-[acyl-carrier-protein] C-acyltransferase (decarboxylating) (EC 2.3.1.0), encoded by fig|266.10.peg.1486 and fig|266.10.peg.3747.
- 7-methyl-3-oxo-octanoyl-ACP + NADPH + H+ => 7-methyl-3-hydroxy-octanoyl-ACP + NADP in the cytosol_0. 7-methyl-3-oxo-octanoyl-ACP:NADP+ oxidoreductase (EC 1.1.1.0), encoded by unknown gene.
- 7-methyl-3-hydroxy-octanoyl-ACP => 7-methyl-trans-oct-2-enoyl-ACP + H2O in the cytosol_0. 7-methyl-3-hydroxy-octanoyl-ACP hydro-lyase (EC 4.2.1.0), encoded by unknown gene.
- NADH + H+ + 7-methyl-trans-oct-2-enoyl-ACP => NAD + 7-methyl-octanoyl-ACP in the cytosol_0. 7-methyl-trans-oct-2-enoyl-ACP:NAD+ oxidoreductase (A-specific) (EC 1.3.1.0), encoded by fig|266.10.peg.813 or fig|266.10.peg.3950.
- Malonyl-acyl-carrierprotein- + 4-methyl-hexanoyl-ACP => CO2 + ACP + 6-methyl-3-oxo-octanoyl-ACP in the cytosol_0. 4-methyl-hexanoyl-ACP:malonyl-[acyl-carrier-protein] C-acyltransferase (decarboxylating) (EC 2.3.1.0), encoded by fig|266.10.peg.3747 and fig|266.10.peg.1486.
- NADPH + 6-methyl-3-oxo-octanoyl-ACP + H+ => 6-methyl-3-hydroxy-octanoyl-ACP + NADP in the cytosol_0. 6-methyl-3-oxo-octanoyl-ACP:NADP+ oxidoreductase (EC 1.1.1.0), encoded by unknown gene.
- 6-methyl-3-hydroxy-octanoyl-ACP => 6-methyl-trans-oct-2-enoyl-ACP + H2O in the cytosol_0. 6-methyl-3-hydroxy-octanoyl-ACP hydro-lyase (EC 4.2.1.0), encoded by unknown gene.
- NADH + H+ + 6-methyl-trans-oct-2-enoyl-ACP => NAD + 6-methyl-octanoyl-ACP in the cytosol_0. 6-methyl-trans-oct-2-enoyl-ACP:NAD+ oxidoreductase (A-specific) (EC 1.3.1.0), encoded by fig|266.10.peg.3950 or fig|266.10.peg.813.
- hexadecanoyl-acp + Malonyl-acyl-carrierprotein- => CO2 + ACP + 3-Oxooctodecanoyl-ACP in the cytosol_0. 3-Oxooctodecanoyl-ACP:malonyl-[acyl-carrier-protein] C-acyltransferase (decarboxylating) (EC 2.3.1.0), encoded by fig|266.10.peg.1486 and fig|266.10.peg.3747.
- Malonyl-acyl-carrierprotein- + 8-methyl-nonanoyl-ACP => CO2 + ACP + 10-methyl-3-oxo-undecanoyl-ACP in the cytosol_0. 8-methyl-nonanoyl-ACP:malonyl-[acyl-carrier-protein] C-acyltransferase (decarboxylating) (EC 2.3.1.0), encoded by fig|266.10.peg.1486 and fig|266.10.peg.3747.
- Malonyl-acyl-carrierprotein- + 10-methyl-undecanoyl-ACP => CO2 + ACP + 12-methyl-3-oxo-tridecanoyl-ACP in the cytosol_0. 10-methyl-undecanoyl-ACP:malonyl-[acyl-carrier-protein] C-acyltransferase (decarboxylating) (EC 2.3.1.0), encoded by fig|266.10.peg.1486 and fig|266.10.peg.3747.
- H+ + NADPH + 5-methyl-3-oxo-hexanoyl-ACP => NADP + 5-methyl-3-hydroxy-hexanoyl-ACP in the cytosol_0. 5-methyl-3-oxo-hexanoyl-ACP:NADP+ oxidoreductase (EC 1.1.1.0), encoded by unknown gene.
- 5-methyl-3-hydroxy-hexanoyl-ACP => H2O + 5-methyl-trans-hex-2-enoyl-ACP in the cytosol_0. 5-methyl-3-hydroxy-hexanoyl-ACP hydro-lyase (EC 4.2.1.0), encoded by unknown gene.
- NADH + H+ + 5-methyl-trans-hex-2-enoyl-ACP => NAD + 5-methyl-hexanoyl-ACP in the cytosol_0. 5-methyl-trans-hex-2-enoyl-ACP:NAD+ oxidoreductase (A-specific) (EC 1.3.1.0), encoded by fig|266.10.peg.813 or fig|266.10.peg.3950.
- H+ + 4-methyl-3-oxo-hexanoyl-ACP + NADPH => 4-methyl-3-hydroxy-hexanoyl-ACP + NADP in the cytosol_0. 4-methyl-3-oxo-hexanoyl-ACP:NADP+ oxidoreductase (EC 1.1.1.0), encoded by unknown gene.
- 4-methyl-3-hydroxy-hexanoyl-ACP => H2O + 4-methyl-trans-hex-2-enoyl-ACP in the cytosol_0. 4-methyl-3-hydroxy-hexanoyl-ACP hydro-lyase (EC 4.2.1.0), encoded by unknown gene.
- NADH + H+ + 4-methyl-trans-hex-2-enoyl-ACP => NAD + 4-methyl-hexanoyl-ACP in the cytosol_0. 4-methyl-trans-hex-2-enoyl-ACP:NAD+ oxidoreductase (A-specific) (EC 1.3.1.0), encoded by fig|266.10.peg.3950 or fig|266.10.peg.813.
- NAD + (S,S)-2,3-Butanediol <=> NADH + H+ + (S)-Acetoin in the cytosol_0. (S,S)-Butane-2,3-diol:NAD+ oxidoreductase, encoded by fig|266.10.peg.2922 or fig|266.10.peg.2923 or fig|266.10.peg.3349 or fig|266.10.peg.3351.